One subsystem of AGORA2 Staphylococcus aureus M0943, a genome-scale metabolic model of Staphylococcus aureus M0943, version 2.01: 190 reactions and 145 genes (part 1 of 2).

- 2-Oxobutanoate [extracellular space] + proton [extracellular space] <-> 2-Oxobutanoate [cytosol] + proton [cytosol]. 2-Oxobutanoate transport via proton symport, reversible, no gene assigned.
- Acetaldehyde [extracellular space] <-> Acetaldehyde [cytosol]. Acetaldehyde Reversible Transport, no gene assigned.
- N-acetyl-D-glucosamine [extracellular space] + Phosphoenolpyruvate [cytosol] -> N-acetyl-D-glucosamine 6-phosphate(2-) [cytosol] + Pyruvate [cytosol]. N-Acetyl-D-glucosamine transport via PEP:Pyr PTS (EC 2.7.1.69), encoded by unknown gene and U3Q_RS08820 and (U3Q_RS11970 or U3Q_RS05085) and (U3Q_RS05085 or U3Q_RS11970).
- N-acetylneuraminate [extracellular space] + ATP [cytosol] + Water [cytosol] -> N-acetylneuraminate [cytosol] + ADP [cytosol] + proton [cytosol] + hydrogenphosphate [cytosol]. N-acetylneuraminic acid uptake via ABC transporter, no gene assigned.
- (R)-Acetoin [extracellular space] <-> (R)-Acetoin [cytosol]. R acetoin diffusion, no gene assigned.
- Acetate [extracellular space] <-> Acetate [cytosol]. acetate transporter, no gene assigned.
- Adenosine [extracellular space] + proton [extracellular space] <-> Adenosine [cytosol] + proton [cytosol]. Adenosine Transport Cnt3, encoded by U3Q_RS06295.
- 2-Oxoglutarate [extracellular space] + proton [extracellular space] <-> 2-Oxoglutarate [cytosol] + proton [cytosol]. 2-oxoglutarate reversible transport via symport, encoded by U3Q_RS17105.
- L-alanyl-L-aspartate [extracellular space] + ATP [cytosol] + Water [cytosol] -> ADP [cytosol] + L-alanyl-L-aspartate [cytosol] + proton [cytosol] + hydrogenphosphate [cytosol]. L-alanyl-L-aspartate transport via ABC system, encoded by (U3Q_RS08360 or U3Q_RS08380) or (U3Q_RS08350 or U3Q_RS08390) or (U3Q_RS08375 or U3Q_RS08355) or U3Q_RS15985 or (U3Q_RS08370 or U3Q_RS08365 or U3Q_RS04945).
- L-alanyl-L-glutamine [extracellular space] + ATP [cytosol] + Water [cytosol] -> ADP [cytosol] + L-alanyl-L-glutamine [cytosol] + proton [cytosol] + hydrogenphosphate [cytosol]. L-alanyl-L-glutamine transport via ABC system, encoded by (U3Q_RS08380 or U3Q_RS08360) or (U3Q_RS08350 or U3Q_RS08390) or (U3Q_RS08375 or U3Q_RS08355) or U3Q_RS15985 or (U3Q_RS08370 or U3Q_RS04945 or U3Q_RS08365).
- L-alanyl-L-glutamate [extracellular space] + ATP [cytosol] + Water [cytosol] -> ADP [cytosol] + L-alanyl-L-glutamate [cytosol] + proton [cytosol] + hydrogenphosphate [cytosol]. L-alanyl-L-glutamate transport via ABC system, encoded by (U3Q_RS08380 or U3Q_RS08360) or (U3Q_RS08350 or U3Q_RS08390) or (U3Q_RS08375 or U3Q_RS08355) or U3Q_RS15985 or (U3Q_RS08370 or U3Q_RS04945 or U3Q_RS08365).
- L-alanylglycine [extracellular space] + ATP [cytosol] + Water [cytosol] -> ADP [cytosol] + L-alanylglycine [cytosol] + proton [cytosol] + hydrogenphosphate [cytosol]. L-alanylglycine transport via ABC system, encoded by (U3Q_RS08380 or U3Q_RS08360) or (U3Q_RS08350 or U3Q_RS08390) or (U3Q_RS08355 or U3Q_RS08375) or U3Q_RS15985 or (U3Q_RS08365 or U3Q_RS08370 or U3Q_RS04945).
- L-alanyl-L-histidine [extracellular space] + ATP [cytosol] + Water [cytosol] -> ADP [cytosol] + L-alanyl-L-histidine [cytosol] + proton [cytosol] + hydrogenphosphate [cytosol]. L-alanyl-L-histidine transport via ABC system, encoded by (U3Q_RS08360 or U3Q_RS08380) or (U3Q_RS08350 or U3Q_RS08390) or (U3Q_RS08375 or U3Q_RS08355) or U3Q_RS15985 or (U3Q_RS04945 or U3Q_RS08370 or U3Q_RS08365).
- L-alanyl-L-leucine [extracellular space] + ATP [cytosol] + Water [cytosol] -> ADP [cytosol] + L-alanyl-L-leucine [cytosol] + proton [cytosol] + hydrogenphosphate [cytosol]. L-alanyl-L-leucine transport via ABC system, encoded by (U3Q_RS08380 or U3Q_RS08360) or (U3Q_RS08350 or U3Q_RS08390) or (U3Q_RS08375 or U3Q_RS08355) or U3Q_RS15985 or (U3Q_RS08370 or U3Q_RS04945 or U3Q_RS08365).
- L-alanine [extracellular space] <-> L-alanine [cytosol]. Transport of Alanine via Pat4, encoded by 1158702.3.1563.peg or 1158702.3.2344.peg.
- L-alanyl-L-threonine [extracellular space] + ATP [cytosol] + Water [cytosol] -> ADP [cytosol] + L-alanyl-L-threonine [cytosol] + proton [cytosol] + hydrogenphosphate [cytosol]. L-alanyl-L-threonine transport via ABC system, encoded by (U3Q_RS08380 or U3Q_RS08360) or (U3Q_RS08350 or U3Q_RS08390) or (U3Q_RS08375 or U3Q_RS08355) or U3Q_RS15985 or (U3Q_RS08370 or U3Q_RS04945 or U3Q_RS08365).
- L-alanine [extracellular space] + proton [extracellular space] -> L-alanine [cytosol] + proton [cytosol]. L-alanine transport in via proton symport, encoded by U3Q_RS10185.
- L-alanine [extracellular space] + Sodium [extracellular space] -> L-alanine [cytosol] + Sodium [cytosol]. Alanine-Sodium Symporter, encoded by U3Q_RS08475.
- Arbutin [extracellular space] + Phosphoenolpyruvate [cytosol] -> Arbutin 6-phosphate [cytosol] + Pyruvate [cytosol]. arbutin transport via PEP:Pyr PTS, encoded by unknown gene and U3Q_RS08820 and unknown genes.
- L-arabinose [extracellular space] + ATP [cytosol] + Water [cytosol] -> ADP [cytosol] + L-arabinose [cytosol] + proton [cytosol] + hydrogenphosphate [cytosol]. L-arabinose transport via ABC system (EC 3.6.3.17), encoded by U3Q_RS04830.
- L-arginine [extracellular space] + ATP [cytosol] + Water [cytosol] -> ADP [cytosol] + L-arginine [cytosol] + proton [cytosol] + hydrogenphosphate [cytosol]. L-arginine transport via ABC system (EC 3.6.3.21), encoded by 1158702.3.1721_30.peg.
- L-arginine [extracellular space] + Ornithine [cytosol] <-> L-arginine [cytosol] + Ornithine [extracellular space]. Y+Lat2 Utilized Transport, encoded by 1158702.3.1035.peg or 1158702.3.19.peg or 1158702.3.2538.peg.
- Arsenobetaine [extracellular space] + ATP [cytosol] + Water [cytosol] -> ADP [cytosol] + Arsenobetaine [cytosol] + proton [cytosol] + hydrogenphosphate [cytosol]. arsenobetaine transport in via ABC system, encoded by U3Q_RS07285 and unknown genes.
- Arsenobetaine [extracellular space] + proton [extracellular space] <-> Arsenobetaine [cytosol] + proton [cytosol]. arsenobetaine transport in via proton symport, encoded by U3Q_RS14620 or U3Q_RS10150.
- arsenite [extracellular space] <-> arsenite [cytosol]. arsenite transport via diffusion, encoded by U3Q_RS12195.
- arsenate [extracellular space] <-> arsenate [cytosol]. Arsenate transport via permease, encoded by U3Q_RS12195.
- L-aspartate [extracellular space] + proton [extracellular space] <-> L-aspartate [cytosol] + proton [cytosol]. L-aspartate reversible transport via proton symport, encoded by U3Q_RS15570.
- ATP [cytosol] + Biotin [extracellular space] + Water [cytosol] -> ADP [cytosol] + Biotin [cytosol] + proton [cytosol] + hydrogenphosphate [cytosol]. Biotin transport via ABC system, no gene assigned.
- Benzamide [extracellular space] + proton [extracellular space] <-> Benzamide [cytosol] + proton [cytosol]. Benzamide transport via proton symport, no gene assigned.
- benzoate [cytosol] -> benzoate [extracellular space]. beta-glucuronidase reaction product export Benzoate, no gene assigned.
- calcium(2+) [extracellular space] + proton [cytosol] -> calcium(2+) [cytosol] + proton [extracellular space]. Calcium transport via proton antiport, irreversible, no gene assigned.
- ATP [cytosol] + Cadmium [cytosol] + Water [cytosol] -> ADP [cytosol] + Cadmium [extracellular space] + proton [cytosol] + hydrogenphosphate [cytosol]. cadmium transport out via ABC system (EC 3.6.3.3, 3.6.3.46), encoded by U3Q_RS16430.
- ATP [cytosol] + L-cysteinylglycine [extracellular space] + Water [cytosol] -> ADP [cytosol] + L-cysteinylglycine [cytosol] + proton [cytosol] + hydrogenphosphate [cytosol]. L-cysteinylglycine transport via ABC system, encoded by (U3Q_RS08380 or U3Q_RS08360) or (U3Q_RS08350 or U3Q_RS08390) or (U3Q_RS08355 or U3Q_RS08375) or U3Q_RS15985 or (U3Q_RS04945 or U3Q_RS08370 or U3Q_RS08365).
- ATP [cytosol] + Choline [extracellular space] + Water [cytosol] -> ADP [cytosol] + Choline [cytosol] + proton [cytosol] + hydrogenphosphate [cytosol]. choline transport via ABC system, encoded by (U3Q_RS15885 and U3Q_RS15890 and U3Q_RS15895 and U3Q_RS15880) or U3Q_RS07290.
- Choline [extracellular space] + proton [extracellular space] <-> Choline [cytosol] + proton [cytosol]. choline transport via proton symport, reversible, encoded by U3Q_RS16710.
- ATP [cytosol] + Choline sulfate [extracellular space] + Water [cytosol] -> ADP [cytosol] + Choline sulfate [cytosol] + proton [cytosol] + hydrogenphosphate [cytosol]. Choline ABC transport, encoded by U3Q_RS15890 and U3Q_RS15885 and U3Q_RS15880 and U3Q_RS15895.
- Carbon dioxide [extracellular space] <-> Carbon dioxide [cytosol]. CO2 Transporter via Diffusion, no gene assigned.
- Co2+ [cytosol] <-> Co2+ [extracellular space]. cobalt transport in/out via permease (no H+), encoded by U3Q_RS15390 or U3Q_RS15540.
- ATP [cytosol] + L-Carnitine [extracellular space] + Water [cytosol] -> ADP [cytosol] + L-Carnitine [cytosol] + proton [cytosol] + hydrogenphosphate [cytosol]. L-carnitine transport via ABC system, encoded by U3Q_RS15880 and U3Q_RS15895 and U3Q_RS15885 and U3Q_RS15890.
- ATP [cytosol] + crotonobetaine [extracellular space] + Water [cytosol] -> ADP [cytosol] + crotonobetaine [cytosol] + proton [cytosol] + hydrogenphosphate [cytosol]. Crotono-betaine ABC transport, encoded by U3Q_RS07285 and unknown genes.
- ATP [cytosol] + L-cysteine [extracellular space] + Water [cytosol] -> ADP [cytosol] + L-cysteine [cytosol] + proton [cytosol] + hydrogenphosphate [cytosol]. L-cysteine transport via ABC system (EC 3.6.3.21), encoded by U3Q_RS15720.
- Cytidine [extracellular space] + proton [extracellular space] -> Cytidine [cytosol] + proton [cytosol]. cytidine transport in via proton symport, encoded by U3Q_RS06295.
- Cytidine [extracellular space] + Sodium [extracellular space] -> Cytidine [cytosol] + Sodium [cytosol]. Cytidine Transport in via Sodium Symport, encoded by U3Q_RS05315.
- Diacetyl [cytosol] + proton [extracellular space] -> Diacetyl [extracellular space] + proton [cytosol]. diacetyl transport out via proton antiport, no gene assigned.
- 2-deoxyadenosine [extracellular space] + proton [extracellular space] <-> 2-deoxyadenosine [cytosol] + proton [cytosol]. deoxyadenosine transport in via proton symport reversible, encoded by unknown gene and U3Q_RS06295.
- D-alanine [extracellular space] + proton [extracellular space] <-> D-alanine [cytosol] + proton [cytosol]. D-Alanine Transport via Proton Symport, encoded by (U3Q_RS11825 or U3Q_RS15845) or U3Q_RS10185 or ((U3Q_RS15845 or U3Q_RS11825) and unknown gene).
- Deoxycytidine [extracellular space] + proton [extracellular space] <-> Deoxycytidine [cytosol] + proton [cytosol]. deoxycytidine transport in via proton symport reversible, encoded by U3Q_RS06295.
- ATP [cytosol] + Gemcitabine [extracellular space] + Water [cytosol] -> ADP [cytosol] + Gemcitabine [cytosol] + proton [cytosol] + hydrogenphosphate [cytosol]. Gemcitabine (2,2-difluorodeoxycytidine) Purine nucleoside ABC transporter, no gene assigned.
- 2,2-Difluorodeoxyuridine [cytosol] -> 2,2-Difluorodeoxyuridine [extracellular space]. 2,2-Difluorodeoxyuridine export, no gene assigned.
- Deoxyguanosine [extracellular space] + proton [extracellular space] -> Deoxyguanosine [cytosol] + proton [cytosol]. deoxyguanosine transport in via proton symport, encoded by U3Q_RS06295.
- Deoxyinosine [extracellular space] + proton [extracellular space] -> Deoxyinosine [cytosol] + proton [cytosol]. deoxyinosine transport in via proton symport, encoded by U3Q_RS06295.
- ATP [cytosol] + 2-deoxy-D-ribose [extracellular space] + Water [cytosol] -> ADP [cytosol] + 2-deoxy-D-ribose [cytosol] + proton [cytosol] + hydrogenphosphate [cytosol]. Deoxyribose transport via ABC system, encoded by U3Q_RS05105 and unknown genes.
- proton [extracellular space] + D-serine [extracellular space] <-> proton [cytosol] + D-serine [cytosol]. d_Serine transport via proton symport, encoded by U3Q_RS11825 or U3Q_RS15845.
- Deoxyuridine [extracellular space] + proton [extracellular space] -> Deoxyuridine [cytosol] + proton [cytosol]. deoxyuridine transport in via proton symport, encoded by U3Q_RS06295.
- proton [extracellular space] + D-lactate [extracellular space] <-> proton [cytosol] + D-lactate [cytosol]. D-Lactate Transport via Proton Symport, no gene assigned.
- Ethanol [extracellular space] + proton [extracellular space] <-> Ethanol [cytosol] + proton [cytosol]. ethanol reversible transport via proton symport, no gene assigned.
- L-Fucose 1-phosphate [extracellular space] + 2 hydrogenphosphate [cytosol] <-> L-Fucose 1-phosphate [cytosol] + 2 hydrogenphosphate [extracellular space]. Fucose 1-phosphate transport via phosphate antiport, encoded by U3Q_RS04870.
- ATP [cytosol] + Fe2+ [extracellular space] + Water [cytosol] -> ADP [cytosol] + Fe2+ [cytosol] + proton [cytosol] + hydrogenphosphate [cytosol]. iron (II) transport via ABC system, encoded by U3Q_RS16555 or U3Q_RS16395.
- ATP [cytosol] + Fe3+ [extracellular space] + Water [cytosol] -> ADP [cytosol] + Fe3+ [cytosol] + proton [cytosol] + hydrogenphosphate [cytosol]. iron (III) transport via ABC system (EC 3.6.3.30), no gene assigned.
- Fe3+ [extracellular space] -> Fe3+ [cytosol]. iron III transport, encoded by U3Q_RS05465 and U3Q_RS05460.
- ATP [cytosol] + Ferrichrome [extracellular space] + Water [cytosol] -> ADP [cytosol] + Ferrichrome [cytosol] + proton [cytosol] + hydrogenphosphate [cytosol]. Ferrichrome transport via ABC module, encoded by (U3Q_RS07350 and (U3Q_RS07345 or U3Q_RS07340) and U3Q_RS07355) or unknown genes and U3Q_RS06920) or (U3Q_RS14570 and U3Q_RS14575) or (U3Q_RS14580 or U3Q_RS04350 or U3Q_RS08595).
- ATP [cytosol] + 2 Citrate [extracellular space] + Fe3+ [extracellular space] + Water [cytosol] -> ADP [cytosol] + 2 Citrate [cytosol] + Fe3+ [cytosol] + proton [cytosol] + hydrogenphosphate [cytosol]. iron (III) dicitrate transport via ABC system, encoded by U3Q_RS06735.
- ATP [cytosol] + Folate [cytosol] + Water [cytosol] -> ADP [cytosol] + Folate [extracellular space] + proton [cytosol] + hydrogenphosphate [cytosol]. Folate Transport by ABCa11, encoded by 1158702.3.2128_27.peg.
- Formate [extracellular space] + proton [extracellular space] <-> Formate [cytosol] + proton [cytosol]. formate transport in via proton symport, encoded by U3Q_RS15665 or U3Q_RS05275.
- D-Fructose [extracellular space] + Phosphoenolpyruvate [cytosol] -> D-Fructose 1-phosphate [cytosol] + Pyruvate [cytosol]. D-fructose transport via PEP:Pyr PTS, encoded by unknown gene and U3Q_RS07180 and U3Q_RS07180 and U3Q_RS08820 and U3Q_RS07180.
- D-Glucose 6-phosphate [extracellular space] + 2 hydrogenphosphate [cytosol] -> D-Glucose 6-phosphate [cytosol] + 2 hydrogenphosphate [extracellular space]. Glucose-6-phosphate transport via phosphate antiport, encoded by U3Q_RS04870.
- galactitol [extracellular space] + Phosphoenolpyruvate [cytosol] -> Galactitol 1-phosphate [cytosol] + Pyruvate [cytosol]. Galactitol transport via PEP:Pyr PTS, encoded by U3Q_RS04995 and U3Q_RS08820 and U3Q_RS04985 and unknown gene and U3Q_RS04990.
- ATP [cytosol] + D-Galactose [extracellular space] + Water [cytosol] -> ADP [cytosol] + D-Galactose [cytosol] + proton [cytosol] + hydrogenphosphate [cytosol]. D-galactose transport via ABC system (EC 3.6.3.17), no gene assigned.
- D-Glucosamine [extracellular space] + Phosphoenolpyruvate [cytosol] -> D-Glucosamine 6-phosphate [cytosol] + Pyruvate [cytosol]. D-glucosamine transport via PEP:Pyr PTS, encoded by U3Q_RS08820 and unknown gene.
- ATP [cytosol] + gamma-butyrobetaine [extracellular space] + Water [cytosol] -> ADP [cytosol] + gamma-butyrobetaine [cytosol] + proton [cytosol] + hydrogenphosphate [cytosol]. gbbtn[c] ABC transport, encoded by U3Q_RS07285 and unknown genes.
- D-gluconate [extracellular space] + proton [extracellular space] <-> D-gluconate [cytosol] + proton [cytosol]. D-gluconate transport via proton symport, reversible, encoded by U3Q_RS16165.
- ATP [cytosol] + D-glucose [extracellular space] + Water [cytosol] -> ADP [cytosol] + D-glucose [cytosol] + proton [cytosol] + hydrogenphosphate [cytosol]. D-glucose transport via ABC system (EC 3.6.3.17), encoded by U3Q_RS04830.
- D-glucose [extracellular space] + Phosphoenolpyruvate [cytosol] -> D-Glucose 6-phosphate [cytosol] + Pyruvate [cytosol]. D-glucose transport via PEP:Pyr PTS, encoded by ((U3Q_RS16335 or U3Q_RS10510 or U3Q_RS04715) and (U3Q_RS16335 or U3Q_RS04715) and (U3Q_RS04715 or U3Q_RS16335)) or (U3Q_RS08820 and (U3Q_RS16335 or U3Q_RS10510 or U3Q_RS04715) and (U3Q_RS16335 or U3Q_RS04715) and (U3Q_RS16335 or U3Q_RS04715) and unknown gene) or (U3Q_RS04970 and U3Q_RS04970).
- ATP [cytosol] + L-glutamine [extracellular space] + Water [cytosol] -> ADP [cytosol] + L-glutamine [cytosol] + proton [cytosol] + hydrogenphosphate [cytosol]. L-glutamine transport via ABC system (EC 3.6.3.21), encoded by 1158702.3.1720_24.peg.
- ATP [cytosol] + L-glutamate [extracellular space] + Water [cytosol] -> ADP [cytosol] + L-glutamate [cytosol] + proton [cytosol] + hydrogenphosphate [cytosol]. L-glutamate transport via ABC system (EC 3.6.3.21), encoded by U3Q_RS12645.
- L-glutamate [extracellular space] + proton [extracellular space] <-> L-glutamate [cytosol] + proton [cytosol]. L-glutamate transport via proton symport, reversible, encoded by U3Q_RS15570.
- ATP [cytosol] + Glycyl-L-asparagine [extracellular space] + Water [cytosol] -> ADP [cytosol] + Glycyl-L-asparagine [cytosol] + proton [cytosol] + hydrogenphosphate [cytosol]. Glycyl-L-asparagine transport via ABC system, encoded by (U3Q_RS08380 or U3Q_RS08360) or (U3Q_RS08350 or U3Q_RS08390) or (U3Q_RS08355 or U3Q_RS08375) or U3Q_RS15985 or (U3Q_RS08370 or U3Q_RS08365 or U3Q_RS04945).
- ATP [cytosol] + Glycyl-L-aspartate [extracellular space] + Water [cytosol] -> ADP [cytosol] + Glycyl-L-aspartate [cytosol] + proton [cytosol] + hydrogenphosphate [cytosol]. Glycyl-L-aspartate transport via ABC system, encoded by (U3Q_RS08360 or U3Q_RS08380) or (U3Q_RS08350 or U3Q_RS08390) or (U3Q_RS08355 or U3Q_RS08375) or U3Q_RS15985 or (U3Q_RS08370 or U3Q_RS04945 or U3Q_RS08365).
- ATP [cytosol] + glycine betaine [extracellular space] + Water [cytosol] -> ADP [cytosol] + glycine betaine [cytosol] + proton [cytosol] + hydrogenphosphate [cytosol]. Glycine betaine transport via ABC system, encoded by unknown genes and U3Q_RS07285) or U3Q_RS07285.
- glycine betaine [extracellular space] + proton [extracellular space] <-> glycine betaine [cytosol] + proton [cytosol]. Glycine betaine transport via proton symport, reversible, encoded by U3Q_RS10150 or U3Q_RS14620.
- Glycerol 3-phosphate [extracellular space] + proton [extracellular space] -> Glycerol 3-phosphate [cytosol] + proton [cytosol]. glycerol-3-phosphate transport in via proton symport irreversible, encoded by U3Q_RS05430.
- ATP [cytosol] + Gly-Cys [extracellular space] + Water [cytosol] -> ADP [cytosol] + Gly-Cys [cytosol] + proton [cytosol] + hydrogenphosphate [cytosol]. Gly-Cys ABC transporter, encoded by (U3Q_RS08380 or U3Q_RS08360) or (U3Q_RS08390 or U3Q_RS08350) or (U3Q_RS08355 or U3Q_RS08375) or U3Q_RS15985 or (U3Q_RS08370 or U3Q_RS08365 or U3Q_RS04945).
- Glycerol [cytosol] <-> Glycerol [extracellular space]. Glycerol Transport via Channel, encoded by U3Q_RS09895.
- ATP [cytosol] + Glycyl-L-glutamine [extracellular space] + Water [cytosol] -> ADP [cytosol] + Glycyl-L-glutamine [cytosol] + proton [cytosol] + hydrogenphosphate [cytosol]. Glycyl-L-glutamine transport via ABC system, encoded by (U3Q_RS08380 or U3Q_RS08360) or (U3Q_RS08350 or U3Q_RS08390) or (U3Q_RS08355 or U3Q_RS08375) or U3Q_RS15985 or (U3Q_RS08370 or U3Q_RS08365 or U3Q_RS04945).
- ATP [cytosol] + Glycyl-L-glutamate [extracellular space] + Water [cytosol] -> ADP [cytosol] + Glycyl-L-glutamate [cytosol] + proton [cytosol] + hydrogenphosphate [cytosol]. Glycyl-L-glutamate transport via ABC system, encoded by (U3Q_RS08360 or U3Q_RS08380) or (U3Q_RS08390 or U3Q_RS08350) or (U3Q_RS08355 or U3Q_RS08375) or U3Q_RS15985 or (U3Q_RS08370 or U3Q_RS04945 or U3Q_RS08365).
- Glycylleucine [extracellular space] + proton [extracellular space] -> Glycylleucine [cytosol] + proton [cytosol]. Transport of Glycylleucine by the Apical Pept1 Amino Acid Transporters, encoded by (U3Q_RS08380 or U3Q_RS08360) or (U3Q_RS08350 or U3Q_RS08390) or (U3Q_RS08355 or U3Q_RS08375) or U3Q_RS15985 or (U3Q_RS04945 or U3Q_RS08370 or U3Q_RS08365).
- ATP [cytosol] + Glycyl-L-methionine [extracellular space] + Water [cytosol] -> ADP [cytosol] + Glycyl-L-methionine [cytosol] + proton [cytosol] + hydrogenphosphate [cytosol]. Glycyl-L-methionine transport via ABC system, encoded by (U3Q_RS08360 or U3Q_RS08380) or (U3Q_RS08350 or U3Q_RS08390) or (U3Q_RS08375 or U3Q_RS08355) or U3Q_RS15985 or (U3Q_RS04945 or U3Q_RS08370 or U3Q_RS08365).
- ATP [cytosol] + Glycylphenylalanine [extracellular space] + Water [cytosol] -> ADP [cytosol] + Glycylphenylalanine [cytosol] + proton [cytosol] + hydrogenphosphate [cytosol]. Glycyl-L-phenylalanine transport via ABC system, encoded by (U3Q_RS08360 or U3Q_RS08380) or (U3Q_RS08350 or U3Q_RS08390) or (U3Q_RS08355 or U3Q_RS08375) or U3Q_RS15985 or (U3Q_RS08370 or U3Q_RS08365 or U3Q_RS04945).

Subsystem: Transport, extracellular